One subsystem of 2702.527 (emmamglass/bacterialvaginosis_interactions), a genome-scale metabolic model of Gardnerella vaginalis: 15 reactions and 16 genes.
The model file names no subsystems; reactions are grouped by the subsystem or pathway that their identifiers have in BiGG, VMH, KEGG or MetaCyc, so a group may be only a fragment of its pathway.
Gene identifiers with a prefix, such as gvg:HMPREF0421_20456, appear to be sequence matches in KEGG and can belong to other species.

1. L-Serine hydro-lyase (deaminating), EC 4.3.1.17
   L-Serine <=> Dehydroalanine + H2O  (cytosol)
   Genes: gvg:HMPREF0421_20456

2. Serine Acetyltransferase, EC 2.3.1.30
   Acetyl-CoA + L-Serine <=> CoA + O-Acetyl-L-serine  (cytosol)
   Genes: gvg:HMPREF0421_21032 or mpl:Mpal_1220

3. Cysteine Synthase, EC 2.5.1.47, 2.5.1.65
   H2S + O-Acetyl-L-serine => Acetate + L-Cysteine  (cytosol)
   Genes: pfla:Pflav_073950 or gvg:HMPREF0421_21031

4. CGT, EC 2.6.1.1, 2.6.1.3
   L-Glutamate + Mercaptopyruvate <=> 2-Oxoglutarate + L-Cysteine  (cytosol)
   Genes: gvg:HMPREF0421_20325

5. L-Cysteate:2-oxoglutarate aminotransferase, EC 2.6.1.1
   L-Cysteate + 2-Oxoglutarate <=> 3-Sulfopyruvate + L-Glutamate  (cytosol)
   Genes: gvg:HMPREF0421_20325

6. 3-Sulfino-L-Alanine:2-Oxoglutarate Aminotransferase, EC 2.6.1.1
   3-Sulfinoalanine + 2-Oxoglutarate <=> 3-Sulfinopyruvate + L-Glutamate  (cytosol)
   Genes: gvg:HMPREF0421_20325

7. 3-Mercaptolactate:NAD+ oxidoreductase, EC 1.1.1.27
   3-Mercaptolactate + NAD <=> Mercaptopyruvate + NADH + H+  (cytosol)
   Genes: gvg:HMPREF0421_20527 or gvh:HMPREF9231_0845

8. 5'-methylthioadenosine nucleosidase, EC 3.2.2.16, 3.2.2.9
   H2O + 5-Methylthioadenosine <=> 5-Methylthio-D-ribose + Adenine  (cytosol)
   Genes: gvg:HMPREF0421_20349 or gvh:HMPREF9231_1176

9. S-Adenosyl-L-homocysteine homocysteinylribohydrolase, EC 3.2.2.9
   H2O + S-Adenosyl-homocysteine <=> S-Ribosylhomocysteine + Adenine  (cytosol)
   Genes: gvg:HMPREF0421_20349 or gvh:HMPREF9231_1176

10. S-(5-deoxy-D-ribos-5-yl)-L-homocysteine homocysteine-lyase[(4S)-4,5-dihydroxypentan-2,3-dione-forming], EC 4.4.1.21
   S-Ribosylhomocysteine => N-(3-Oxododecanoyl)homoserine lactone + Homocysteine  (cytosol)
   Genes: gvg:HMPREF0421_20913

11. 5-Methyltetrahydropteroyltriglutamate---Homocysteine S-Methyltransferase, EC 2.1.1.14
   Homocysteine + 5-Methyltetrahydropteroyltri-L-glutamate => Tetrahydropteroyltri-L-glutamate + L-Methionine  (cytosol)
   Genes: gvh:HMPREF9231_0819

12. Methionine Adenosyltransferase, EC 2.5.1.6
   L-Methionine + H2O + ATP => S-Adenosyl-L-methionine + Phosphate + PPi + H+  (cytosol)
   Genes: gvh:HMPREF9231_0802

13. DNA (cytosine-5-)-methyltransferase, EC 2.1.1.37
   DNA cytosine + S-Adenosyl-L-methionine <=> DNA 5-methylcytosine + S-Adenosyl-homocysteine + H+  (cytosol)
   Genes: ank:AnaeK_3948

14. ADENOSYLHOMOCYSTEINASE-RXN, EC 3.3.1.1
   H2O + S-Adenosyl-homocysteine <=> Homocysteine + Adenosine  (cytosol)
   Genes: gvg:HMPREF0421_20382

15. 5-Methyltetrahydrofolate:L-homocysteine S-methyltransferase, EC 2.1.1.13
   5-Methyltetrahydrofolate + Homocysteine <=> L-Methionine + Tetrahydrofolate  (cytosol)
   Genes: daa:AKL17_2636

Genes: gvh:HMPREF9231_0802, pfla:Pflav_073950, gvg:HMPREF0421_21031, gvg:HMPREF0421_20456, gvh:HMPREF9231_0819, gvg:HMPREF0421_21032, mpl:Mpal_1220, ank:AnaeK_3948, gvg:HMPREF0421_20527, gvh:HMPREF9231_0845, gvg:HMPREF0421_20382, gvg:HMPREF0421_20349, gvh:HMPREF9231_1176, gvg:HMPREF0421_20325, daa:AKL17_2636, gvg:HMPREF0421_20913

Subsystem: Cysteine and methionine metabolism